One subsystem of PlantCoreMetabolism v2.0.0 (cropsinsilico/tissue-specific-FBA-models), a genome-scale metabolic model of an organism or community that the file does not name: 3 reactions.

1. DIHYDROFOLATEREDUCT-RXN:Dihydrofolate reductase, EC 1.5.1.3
   H+ + Dihydrofolate + NADPH → Tetrahydrofolate + NADP  (mitochondrion)

2. GART-RXN:Phosphoribosylglycinamide formyltransferase, EC 2.1.2.2
   10-FORMYL-THF + 0.42 5-PHOSPHO-RIBOSYL-GLYCINEAMIDE + 0.58 5-PHOSPHO-RIBOSYL-GLYCINEAMIDE → Tetrahydrofolate + 5-P-RIBOSYL-N-FORMYLGLYCINEAMIDE + 0.58 H+  (plastid)

3. METHENYLTHFCYCLOHYDRO-RXN:Methenyltetrahydrofolate cyclohydrolase, EC 3.5.4.9
   5-10-METHENYL-THF + H2O → 10-FORMYL-THF + H+  (cytoplasm)

Subsystem: tetrahydrofolatebiosynthesisI